Reactions with no subsystem in Calditerrivibrio nitroreducens (strain DSM 19672 / NBRC 101217 / Yu37-1) (part 2 of 4)
Subsystem of Path2Models BMID000000140866, a genome-scale metabolic model of Calditerrivibrio nitroreducens (strain DSM 19672 / NBRC 101217 / Yu37-1). It holds 526 reactions and 321 genes.

- H(+) + a cis-vaccen-2-enoyl-[acp] + NADPH ⇌ a cis-vaccenoyl-[acp] + NADP(+) in the intracellular. MNXR23894_i, no gene assigned.
- H(+) + cobalt-precorrin-6A + NADPH ⇌ cobalt-precorrin-6B + NADP(+) in the intracellular. MNXR1262_i, encoded by MetaCyc_GHD1_2167_MONOMER.
- H(+) + S-adenosyl-L-homocysteine + cobalt-precorrin-7 ⇌ S-adenosyl-L-methionine + cobalt-precorrin-6B in the intracellular. MNXR17541_i (EC 2.1.1.-), no gene assigned.
- S-adenosyl-L-homocysteine + precorrin-2(7-) ⇌ S-adenosyl-L-methionine + precorrin-1(8-) in the intracellular. MNXR6043_i (EC 2.1.1.107), encoded by MetaCyc_GHD1_2164_MONOMER.
- H(+) + S-adenosyl-L-homocysteine + precorrin-1(8-) ⇌ S-adenosyl-L-methionine + uroporphyrinogen III(8-) in the intracellular. S-adenosyl-L-methionine:uroporphyrinogen-III C-methyltransferase (EC 2.1.1.107), encoded by MetaCyc_GHD1_2171_MONOMER.
- H(+) + S-adenosyl-L-homocysteine + acetate + precorrin-6A ⇌ precorrin-5(8-) + S-adenosyl-L-methionine + H2O in the intracellular. MNXR32316_i (EC 2.1.1.152), no gene assigned.
- 3 H(+) + 5'-deoxyadenosine + formate + L-methionine zwitterion + 4-amino-2-methyl-5-phosphonatomethylpyrimidine(2-) + carbon monoxide ⇌ S-adenosyl-L-methionine + 5-amino-1-(5-phosphonato-D-ribosyl)imidazol-3-ium in the intracellular. MNXR57577_i (EC 4.1.99.17), encoded by MetaCyc_GHD1_770_MONOMER.
- S-adenosyl-L-methionine + peptidyl-glutamate ⇌ a protein-L-glutamate--O5-methyl-ester + S-adenosyl-L-homocysteine in the intracellular. MNXR61903_i (EC 2.1.1.80), encoded by MetaCyc_GHD1_273_MONOMER or MetaCyc_GHD1_961_MONOMER.
- methanol + peptidyl-glutamate ⇌ a protein-L-glutamate--O5-methyl-ester + H2O in the intracellular. MNXR62022_i (EC 3.1.1.61), encoded by MetaCyc_GHD1_949_MONOMER.
- 2 H(+) + S-adenosyl-L-homocysteine + cobalt-precorrin-6A ⇌ S-adenosyl-L-methionine + cobalt-precorrin-5B in the intracellular. MNXR9218_i (EC 2.1.1.195), encoded by MetaCyc_GHD1_2172_MONOMER.
- H2O + cobalt-precorrin-5A ⇌ H(+) + cobalt-precorrin-5B + acetaldehyde in the intracellular. MNXR9226_i (EC 3.7.1.12), encoded by MetaCyc_GHD1_2175_MONOMER.
- 2 H2O + acetaldehyde ⇌ hydrogen peroxide + ethanol in the intracellular. MNXR1047_i (EC 1.11.1.6), encoded by MetaCyc_GHD1_903_MONOMER.
- ethanol + phosphate ⇌ ethyl phosphate(2-) + H2O in the intracellular. MNXR23435_i (EC 3.1.3.1), encoded by MetaCyc_GHD1_1657_MONOMER.
- nitroethane + dioxygen ⇌ nitrite + acetaldehyde + MNXM9214_i in the intracellular. MNXR19333_i (EC 1.13.12.16), encoded by MetaCyc_GHD1_353_MONOMER.
- H(+) + S-adenosyl-L-homocysteine + cobalt-precorrin-3 ⇌ S-adenosyl-L-methionine + cobalt-precorrin-2 in the intracellular. MNXR37815_i (EC 2.1.1.151), encoded by MetaCyc_GHD1_2165_MONOMER.
- 4 H(+) + cobalt-precorrin-2 ⇌ precorrin-2(7-) + Co(2+) in the intracellular. MNXR63613_i (EC 4.99.1.3), encoded by MetaCyc_GHD1_2160_MONOMER.
- 2 H(+) + NADH(2-) + sirohydrochlorin ⇌ H(+) + precorrin-2(7-) + NAD(+) in the intracellular. MNXR61936_i (EC 1.3.1.76), encoded by MetaCyc_GHD1_2171_MONOMER.
- H(+) + precorrin-3A(7-) + S-adenosyl-L-homocysteine ⇌ S-adenosyl-L-methionine + precorrin-2(7-) in the intracellular. MNXR4115_i (EC 2.1.1.130), encoded by MetaCyc_GHD1_2165_MONOMER.
- H(+) + S-adenosyl-L-homocysteine + an N1-methyladenine58 in tRNA ⇌ S-adenosyl-L-methionine + an adenine58 in tRNA in the intracellular. MNXR57544_i (EC 2.1.1.220), encoded by MetaCyc_GHD1_765_MONOMER.
- H(+) + biotin + 2 5'-deoxyadenosine + 2 L-methionine zwitterion + an unsulfurated sulfur acceptor ⇌ dethiobiotin(1-) + 2 S-adenosyl-L-methionine + S-sulfanyl-[acceptor] in the intracellular. MNXR49040_i (EC 2.8.1.6), encoded by MetaCyc_GHD1_1550_MONOMER.
- H(+) + S-adenosyl-L-homocysteine + 5'-deoxyadenosine + L-methionine zwitterion + an unsulfurated sulfur acceptor + 2-methylthio-N-6-isopentyl adenosine-37 tRNA ⇌ 2 S-adenosyl-L-methionine + N-6-isopentyl adenosine-37 tRNA + S-sulfanyl-[acceptor] in the intracellular. MNXR49860_i (EC 2.8.1.-), encoded by MetaCyc_GHD1_1289_MONOMER or MetaCyc_GHD1_1882_MONOMER.
- H(+) + S-adenosyl-L-homocysteine + tacrolimus (anhydrous) ⇌ 31-O-desmethylFK-506 + S-adenosyl-L-methionine in the intracellular. MNXR63742_i, encoded by MetaCyc_GHD1_730_MONOMER.
- S-adenosyl-L-homocysteine + N7-methylguanine46 in tRNA ⇌ guanine46 in tRNA + S-adenosyl-L-methionine in the intracellular. MNXR24845_i (EC 2.1.1.33), encoded by MetaCyc_GHD1_607_MONOMER.
- S-adenosyl-L-homocysteine + malonyl-CoA methyl ester ⇌ S-adenosyl-L-methionine + malonyl-CoA in the intracellular. MNXR62389_i (EC 2.1.1.197), no gene assigned.
- H(+) + a palmitoyl-[acp] + malonyl-CoA ⇌ a 3-oxo-stearoyl-[acp] + CoA + CO(2) in the intracellular. MNXR63788_i (EC 2.3.1.41), encoded by MetaCyc_GHD1_1247_MONOMER or MetaCyc_GHD1_1251_MONOMER.
- a palmitoyl-[acp] + a malonyl-[acp] ⇌ a 3-oxo-stearoyl-[acp] + CO(2) + holo-[acyl-carrier protein] in the intracellular. RXN3O-1803, no gene assigned.
- H(+) + a 3-oxo-stearoyl-[acp] + NADPH ⇌ a (R)-3-hydroxystearoyl-[acp] + NADP(+) in the intracellular. MNXR23932_i (EC 1.1.1.100), no gene assigned.
- a trans-octadec-2-enoyl-[acp] + H2O ⇌ a (R)-3-hydroxystearoyl-[acp] in the intracellular. MNXR23933_i (EC 4.2.1.59), no gene assigned.
- H(+) + (S)-2-hydroxy-2-ethyl-3-oxobutanoate + NADPH ⇌ (2R,3R)-2,3-dihydroxy-3-methylpentanoate + NADP(+) in the intracellular. MNXR3146_i (EC 1.1.1.86), encoded by MetaCyc_GHD1_847_MONOMER.
- 1-pyrroline-3-hydroxy-5-carboxylate + NADP(+) + 2 H2O ⇌ NADPH + H(+) + 4-hydroxy-L-glutamate: C5H8NO5 in the intracellular. RXN-14050, encoded by MetaCyc_GHD1_902_MONOMER.
- H(+) + oxalatosuccinate(3-) + NADPH ⇌ D-threo-isocitrate(3-) + NADP(+) in the intracellular. MNXR5632_i (EC 1.1.1.-, 1.1.1.42), encoded by MetaCyc_GHD1_471_MONOMER.
- H2O + cis-aconitate(3-) ⇌ D-threo-isocitrate(3-) in the intracellular. MNXR444_i (EC 4.2.1.3), encoded by MetaCyc_GHD1_1004_MONOMER or MetaCyc_GHD1_1085_MONOMER.
- citrate ⇌ D-threo-isocitrate(3-) in the intracellular. RXN-14047, encoded by MetaCyc_GHD1_1004_MONOMER or MetaCyc_GHD1_1085_MONOMER.
- H(+) + an enoylglutaryl-[acp] methyl ester + NADPH ⇌ a glutaryl-[acp] methyl ester + NADP(+) in the intracellular. MNXR21508_i (EC 1.3.1.10), no gene assigned.
- a 3-oxo-pimelyl-[acp] methyl ester + CO(2) + holo-[acyl-carrier protein] ⇌ a glutaryl-[acp] methyl ester + a malonyl-[acp] in the intracellular. MNXR37413_i (EC 2.3.1.41), encoded by MetaCyc_GHD1_1247_MONOMER or MetaCyc_GHD1_1251_MONOMER.
- a 3-oxo-petroslinoyl-[acp] + CO(2) + holo-[acyl-carrier protein] ⇌ a Δ4-hexadecenoyl-[acp] + a malonyl-[acp] in the intracellular. MNXR37790_i, no gene assigned.
- a cis-delta15-C34:1-[acp] + a malonyl-[acp] ⇌ a cis-delta17-3-oxo-C36:1-[acp] + CO(2) + holo-[acyl-carrier protein] in the intracellular. MNXR64084_i (EC 2.3.1.41), encoded by MetaCyc_GHD1_1247_MONOMER or MetaCyc_GHD1_1251_MONOMER.
- H(+) + a cis-delta17-3-oxo-C36:1-[acp] + NADPH ⇌ a cis-delta17-3-hydroxyC36:1-[acp] + NADP(+) in the intracellular. MNXR64086_i (EC 1.1.1.100), no gene assigned.
- H(+) + an enoylpimelyl-[acp] methyl ester + NADPH ⇌ a pimelyl-[acp] methyl ester + NADP(+) in the intracellular. MNXR21512_i (EC 1.3.1.10), no gene assigned.
- H(+) + a pimelyl-[acp] + methanol ⇌ a pimelyl-[acp] methyl ester + H2O in the intracellular. MNXR21513_i (EC 3.1.1.85), no gene assigned.
- a quinone + NADPH ⇌ NADP(+) + semiquinone in the intracellular. NADPH2:quinone oxidoreductase (EC 1.6.5.5), encoded by MetaCyc_GHD1_441_MONOMER.
- H(+) + a trans-Δ3-cis-Δ7-tetradecenoyl-[acp] + NADPH ⇌ a cis-Δ7-tetradecenoyl-[acp] + NADP(+) in the intracellular. MNXR20967_i (EC 1.3.1.10), no gene assigned.
- a 3-oxo-cis-Δ9-hexadecenoyl-[acp] + CO(2) + holo-[acyl-carrier protein] ⇌ a cis-Δ7-tetradecenoyl-[acp] + a malonyl-[acp] in the intracellular. MNXR37316_i (EC 2.3.1.41), no gene assigned.
- a cis-delta17-C36:1-[acp] + a malonyl-[acp] ⇌ a cis-delta19-3-oxo-C38:1-[acp] + CO(2) + holo-[acyl-carrier protein] in the intracellular. MNXR64009_i (EC 2.3.1.41), encoded by MetaCyc_GHD1_1247_MONOMER or MetaCyc_GHD1_1251_MONOMER.
- H(+) + a cis-delta19-3-oxo-C38:1-[acp] + NADPH ⇌ a cis-delta19-3-hydroxyC38:1-[acp] + NADP(+) in the intracellular. MNXR64012_i (EC 1.1.1.100), no gene assigned.
- H(+) + a trans-Δ3-cis-Δ9-hexadecenoyl-[acp] + NADPH ⇌ NADP(+) + a palmitoleoyl-[acp] in the intracellular. MNXR20971_i (EC 1.3.1.10), no gene assigned.
- H2O + NADP(+) + 6-methoxy-2-octaprenylhydroquinone ⇌ H(+) + 2-methoxy-6-(all-trans-octaprenyl)phenol + dioxygen + NADPH in the intracellular. MNXR36761_i (EC 1.14.13.-), no gene assigned.
- 2 H(+) + 2 superoxide ⇌ hydrogen peroxide + dioxygen in the intracellular. superoxide:superoxide oxidoreductase (EC 1.15.1.1), encoded by MetaCyc_GHD1_1993_MONOMER.
- dioxygen + dinitrogen ⇌ 2 nitric oxide in the intracellular. R09996, no gene assigned.
- 2 Fe(2+) + 2 dioxygen ⇌ 2 Fe(3+) + 2 superoxide in the intracellular. MNXR22215_i, no gene assigned.
- H(+) + Fe(2+) + hydrogen peroxide ⇌ Fe(3+) + H2O + hydroxyl in the intracellular. MNXR62621_i, no gene assigned.
- H(+) + 8-oxo-dGTP ⇌ dGTP(3-) + hydroxyl in the intracellular. MNXR62372_i, no gene assigned.
- H(+) + 8-oxo-GTP ⇌ GTP + hydroxyl in the intracellular. MNXR62371_i, no gene assigned.
- H2O + dGTP(3-) + an oxidized flavodoxin ⇌ a reduced flavodoxin + GTP in the intracellular. MNXR24366_i, no gene assigned.
- H2O + an oxidized flavodoxin + dUTP(3-) ⇌ UTP (3-) + a reduced flavodoxin in the intracellular. MNXR24364_i, no gene assigned.
- H2O + dCTP(3-) + an oxidized flavodoxin ⇌ a reduced flavodoxin + CTP(3-) in the intracellular. MNXR24363_i, no gene assigned.
- 7-oxoheptanoyl-[acyl-carrier-protein]: + an oxidized flavodoxin + H2O ⇌ a pimelyl-[acp] + a reduced flavodoxin + H(+) in the intracellular. RXN-13837, no gene assigned.
- acyl-[acyl-carrier protein] + 2 a reduced flavodoxin + 3 dioxygen ⇌ a pimelyl-[acp] + an n-alkanal + 2 an oxidized flavodoxin + 3 H2O + H(+) in the intracellular. RXN-13834, no gene assigned.
- H(+) + a pimelyl-[acp] + L-alanine zwitterion ⇌ 8-amino-7-oxononanoic acid zwitterion + CO(2) + holo-[acyl-carrier protein] in the intracellular. MNXR37414_i (EC 2.3.1.47), encoded by MetaCyc_GHD1_1071_MONOMER.
- petroselinate + holo-[acyl-carrier protein] ⇌ a petroselinoyl-[acp] + H2O in the intracellular. MNXR37889_i (EC 3.1.2.14), no gene assigned.
- H(+) + UDP-2,3-bis(3-hydroxytetradecanoyl)-D-glucosamine(2-) + holo-[acyl-carrier protein] ⇌ UDP-3-O-[(3R)-3-hydroxytetradecanoyl]-D-glucosamine(1-) + an (3R)-3-hydroxymyristoyl-[acp] in the intracellular. MNXR38093_i (EC 2.3.1.191), encoded by MetaCyc_GHD1_306_MONOMER.
- H2O + a trans tetradec-2-enoyl-[acp] ⇌ an (3R)-3-hydroxymyristoyl-[acp] in the intracellular. MNXR23879_i (EC 4.2.1.59), no gene assigned.
- H(+) + NADPH + a 3-oxo-myristoyl-[acp] ⇌ NADP(+) + an (3R)-3-hydroxymyristoyl-[acp] in the intracellular. MNXR23878_i (EC 1.1.1.100), no gene assigned.
- UDP-N-acetyl-alpha-D-glucosamine(2-) + an (3R)-3-hydroxymyristoyl-[acp] ⇌ UDP-3-O-[(3R)-3-hydroxytetradecanoyl]-N-acetyl-alpha-D-glucosamine + holo-[acyl-carrier protein] in the intracellular. MNXR38095_i (EC 2.3.1.129), encoded by MetaCyc_GHD1_308_MONOMER.
- a cis-delta11-3-oxo-C30:1-[acp] + CO(2) + holo-[acyl-carrier protein] ⇌ a cis-delta9-C28:1-[acp] + a malonyl-[acp] in the intracellular. MNXR64020_i (EC 2.3.1.41), encoded by MetaCyc_GHD1_1247_MONOMER or MetaCyc_GHD1_1251_MONOMER.
- a cis-delta5-C24:1-[acp] + a malonyl-[acp] ⇌ a cis-delta7-3-oxo-C26:1-[acp] + CO(2) + holo-[acyl-carrier protein] in the intracellular. MNXR64045_i (EC 2.3.1.41), encoded by MetaCyc_GHD1_1247_MONOMER or MetaCyc_GHD1_1251_MONOMER.
- H(+) + a cis-delta7-3-oxo-C26:1-[acp] + NADPH ⇌ a cis-delta7-3-hydroxyC26:1-[acp] + NADP(+) in the intracellular. MNXR64052_i (EC 1.1.1.100), no gene assigned.
- 3 H(+) + NADP(+) + divinyl protochlorophyllide a ⇌ NADPH + 131-oxo-magnesium-protoporphyrin IX 13-monomethyl ester in the intracellular. MNXR37828_i (EC 1.14.13.-), no gene assigned.
- 3 H(+) + NADP(+) + 131-oxo-magnesium-protoporphyrin IX 13-monomethyl ester ⇌ NADPH + 131-hydroxy-magnesium-protoporphyrin IX 13-monomethyl ester in the intracellular. MNXR37827_i (EC 1.14.13.-), no gene assigned.
- H2O + NADPH + magnesium-protoporphyrin IX 13-monomethyl ester ⇌ 3 H(+) + NADP(+) + 131-hydroxy-magnesium-protoporphyrin IX 13-monomethyl ester in the intracellular. MNXR52397_i (EC 1.14.13.-), no gene assigned.
- H(+) + NADPH + 3-oxo-docosapentaenoyl-CoA ⇌ NADP(+) + 3-hydroxy-docosapentaenoyl-CoA in the intracellular. MNXR62989_i (EC 1.1.1.100), encoded by MetaCyc_GHD1_1249_MONOMER.
- H(+) + a 3-oxo-glutaryl-[acp] methyl ester + NADPH ⇌ a 3R-hydroxyglutaryl-[acp] methyl ester + NADP(+) in the intracellular. MNXR21506_i (EC 1.1.1.100), encoded by MetaCyc_GHD1_1249_MONOMER.
- a 3R-hydroxyglutaryl-[acp] methyl ester ⇌ an enoylglutaryl-[acp] methyl ester + H2O in the intracellular. MNXR21507_i (EC 4.2.1.59), no gene assigned.
- H(+) + NADPH + a 3-oxoacyl-[acp] ⇌ NADP(+) + a (3R)-3-hydroxyacyl-[acyl-carrier protein] in the intracellular. MNXR19616_i (EC 1.1.1.100), encoded by MetaCyc_GHD1_1249_MONOMER.
- H2O + a trans-2-enoyl-[acyl-carrier protein] ⇌ a (3R)-3-hydroxyacyl-[acyl-carrier protein] in the intracellular. MNXR19611_i (EC 4.2.1.59), encoded by MetaCyc_GHD1_307_MONOMER.
- H(+) + a 3-oxo-petroslinoyl-[acp] + NADPH ⇌ a (R)-3-hydroxypetroselinoyl-[acp] + NADP(+) in the intracellular. MNXR23888_i (EC 1.1.1.100), no gene assigned.
- a petrosel-2-enoyl-[acp] + H2O ⇌ a (R)-3-hydroxypetroselinoyl-[acp] in the intracellular. MNXR23889_i (EC 4.2.1.-), no gene assigned.
- 2 H(+) + riboflavin + NADPH ⇌ H(+) + reduced riboflavin + NADP(+) in the intracellular. reduced-riboflavin:NADP+ oxidoreductase (EC 1.5.1.30, 1.5.1.41), encoded by MetaCyc_GHD1_1983_MONOMER.
- H(+) + a cis-delta13-3-oxo-C32:1-[acp] + NADPH ⇌ a cis-delta13-3-hydroxyC32:1-[acp] + NADP(+) in the intracellular. MNXR64039_i (EC 1.1.1.100), no gene assigned.
- H(+) + a cis-delta15-3-oxo-C34:1-[acp] + NADPH ⇌ a cis-delta15-3-hydroxyC34:1-[acp] + NADP(+) in the intracellular. MNXR64051_i (EC 1.1.1.100), no gene assigned.
- H(+) + a cis,cis-delta19,37-3-oxo-C56:2-[acp] + NADPH ⇌ a cis,cis-delta19,37-3-hydroxy-C56:2-[acp] + NADP(+) in the intracellular. MNXR64059_i (EC 1.1.1.100), encoded by MetaCyc_GHD1_1249_MONOMER.
- H(+) + a cis,cis-delta15,27-3-oxo-C46:2-[acp] + NADPH ⇌ a cis,cis-delta15,27-3-hydroxyC46:2-[acp] + NADP(+) in the intracellular. MNXR64065_i (EC 1.1.1.100), encoded by MetaCyc_GHD1_1249_MONOMER.
- H(+) + a cis,cis-delta9,27-3-oxo-C46:2-[acp] + NADPH ⇌ a cis,cis-delta9,27-3-hydroxyC46:2-[acp] + NADP(+) in the intracellular. MNXR64073_i (EC 1.1.1.100), encoded by MetaCyc_GHD1_1249_MONOMER.
- H(+) + a cis,cis-delta13,31-3-oxo-C50:2-[acp] + NADPH ⇌ a cis,cis-delta13,31-3-hydroxy C50:2-[acp] + NADP(+) in the intracellular. MNXR64011_i (EC 1.1.1.100), encoded by MetaCyc_GHD1_1249_MONOMER.
- NADPH + a 3-oxo-behenoyl-[acp] ⇌ NADP(+) + a (R)-3-hydroxybehenoyl-[acp] in the intracellular. MNXR24442_i (EC 1.1.1.100), encoded by MetaCyc_GHD1_1249_MONOMER.
- H2O + a trans-docos-2-enoyl-[acp] ⇌ a (R)-3-hydroxybehenoyl-[acp] in the intracellular. MNXR24505_i (EC 4.2.1.-), no gene assigned.
- H(+) + NADPH + a 3-oxo-octanoyl-[acp] ⇌ a (R)-3-hydroxyoctanoyl-[acp] + NADP(+) in the intracellular. MNXR23868_i (EC 1.1.1.100), no gene assigned.
- H2O + a trans oct-2-enoyl-[acp] ⇌ a (R)-3-hydroxyoctanoyl-[acp] in the intracellular. MNXR20007_i (EC 4.2.1.59), no gene assigned.
- H(+) + a cis,cis-delta9,21-3-oxo-C40:2-[acp] + NADPH ⇌ a cis,cis-delta9,21-3-hydroxyC40:2-[acp] + NADP(+) in the intracellular. MNXR64037_i (EC 1.1.1.100), encoded by MetaCyc_GHD1_1249_MONOMER.
- H(+) + NADPH + a 3-oxo-decanoyl-[acp] ⇌ NADP(+) + an (R)-3-hydroxydecanoyl-[acp] in the intracellular. MNXR23871_i (EC 1.1.1.100), no gene assigned.
- H2O + a trans-Δ2-decenoyl-[acp] ⇌ an (R)-3-hydroxydecanoyl-[acp] in the intracellular. MNXR20342_i (EC 4.2.1.59), no gene assigned.
- H(+) + a cis,cis-delta17,35-3-oxo-C54:2-[acp] + NADPH ⇌ a cis,cis-delta17,35-3-hydroxyC54:2-[acp] + NADP(+) in the intracellular. MNXR64025_i (EC 1.1.1.100), encoded by MetaCyc_GHD1_1249_MONOMER.
- H(+) + a cis,cis-delta5,17-3-oxo-C36:2-[acp] + NADPH ⇌ a cis,cis-delta5,17-3-hydroxyC36:2[acp] + NADP(+) in the intracellular. MNXR64058_i (EC 1.1.1.100), encoded by MetaCyc_GHD1_1249_MONOMER.
- H(+) + NADPH + a 3-oxo-dodecanoyl-[acp] ⇌ a (R)-3-hydroxydodecanoyl-[acp] + NADP(+) in the intracellular. MNXR23874_i (EC 1.1.1.100), no gene assigned.
- H2O + a trans dodec-2-enoyl-[acp] ⇌ a (R)-3-hydroxydodecanoyl-[acp] in the intracellular. MNXR23875_i (EC 4.2.1.59), no gene assigned.
- H(+) + a cis,cis-delta11,23-3-oxo-C42:2-[acp] + NADPH ⇌ a cis,cis-delta11,23-3-hydroxyC42:2-[acp] + NADP(+) in the intracellular. MNXR64075_i (EC 1.1.1.100), encoded by MetaCyc_GHD1_1249_MONOMER.
- (4S)-4-hydroxy-2,3,4,5-tetrahydro-(2S)-dipicolinate + NADPH + H(+) ⇌ (S)-2,3,4,5-tetrahydrodipicolinate(2-) + NADP(+) + H2O in the intracellular. RXN-14014, encoded by MetaCyc_GHD1_1854_MONOMER.
- H(+) + NADPH + an acetoacetyl-[acp] ⇌ NADP(+) + a (R)-3-hydroxybutanoyl-[acp] in the intracellular. MNXR23861_i (EC 1.1.1.100), encoded by MetaCyc_GHD1_1249_MONOMER.
- H2O + a crotonyl-[acp] ⇌ a (R)-3-hydroxybutanoyl-[acp] in the intracellular. MNXR20006_i (EC 4.2.1.59), no gene assigned.
- H(+) + NADPH + 3-oxo-eicosatrienoyl-CoA ⇌ NADP(+) + 3-hydroxy-eicosatrienoyl-CoA in the intracellular. MNXR62733_i (EC 1.1.1.100), encoded by MetaCyc_GHD1_1249_MONOMER.
- H(+) + NADPH + a 3-oxo-hexanoyl-[acp] ⇌ an (R)-3-hydroxyhexanoyl-[acp] + NADP(+) in the intracellular. MNXR23864_i (EC 1.1.1.100), no gene assigned.
- H2O + a trans hex-2-enoyl-[acp] ⇌ an (R)-3-hydroxyhexanoyl-[acp] in the intracellular. MNXR23865_i (EC 4.2.1.59), no gene assigned.
- H(+) + a 3-oxo-cis-Δ9-hexadecenoyl-[acp] + NADPH ⇌ a 3R-hydroxy cis Δ9-hexadecenoyl-[acp] + NADP(+) in the intracellular. MNXR20969_i (EC 1.1.1.100), no gene assigned.
- a 3R-hydroxy cis Δ9-hexadecenoyl-[acp] ⇌ a trans-Δ3-cis-Δ9-hexadecenoyl-[acp] + H2O in the intracellular. MNXR20970_i (EC 4.2.1.59), no gene assigned.
- H(+) + NADPH + a 3-oxo-docosapentaenoyl [acp] ⇌ NADP(+) + 3R-hydroxy-docosapentaenoyl [acp] in the intracellular. MNXR62742_i (EC 1.1.1.100), no gene assigned.
- H(+) + a cis,cis-delta7,25-3-oxo-C44:2-[acp] + NADPH ⇌ a cis,cis-delta7,25-3-hydroxyC44:2-[acp] + NADP(+) in the intracellular. MNXR64056_i (EC 1.1.1.100), encoded by MetaCyc_GHD1_1249_MONOMER.
- H(+) + a cis-delta5-3-oxo-C24:1-[acp] + NADPH ⇌ a cis-delta5-3-hydroxyC24:1-[acp] + NADP(+) in the intracellular. MNXR64080_i (EC 1.1.1.100), no gene assigned.
- H(+) + a cis,cis-delta15,33-3-oxo-C52:2-[acp] + NADPH ⇌ a cis,cis-delta15,33-3-hydroxy C52:2-[acp] + NADP(+) in the intracellular. MNXR64017_i (EC 1.1.1.100), encoded by MetaCyc_GHD1_1249_MONOMER.
- H(+) + a cis,cis-delta5,23-3-oxo-C42:2-[acp] + NADPH ⇌ a cis,cis-delta5,23-3-hydroxyC42:2-[acp] + NADP(+) in the intracellular. MNXR64024_i (EC 1.1.1.100), encoded by MetaCyc_GHD1_1249_MONOMER.
- H(+) + a cis,cis-delta19,31-3-oxo-C50:2-[acp] + NADPH ⇌ a cis,cis-delta19,31-3-hydroxyC50:2-[acp] + NADP(+) in the intracellular. MNXR64091_i (EC 1.1.1.100), encoded by MetaCyc_GHD1_1249_MONOMER.
- H(+) + a 3-oxo-pimelyl-[acp] methyl ester + NADPH ⇌ a 3R-hydroxypimelyl-[acp] methyl ester + NADP(+) in the intracellular. MNXR21510_i (EC 1.1.1.100), no gene assigned.
- a 3R-hydroxypimelyl-[acp] methyl ester ⇌ an enoylpimelyl-[acp] methyl ester + H2O in the intracellular. MNXR21511_i (EC 4.2.1.59), no gene assigned.
- H(+) + a cis,cis-delta7,19-3-oxo-C38:2-[acp] + NADPH ⇌ a cis,cis-delta7,19-3-hydroxyC38:2-[acp] + NADP(+) in the intracellular. MNXR64040_i (EC 1.1.1.100), encoded by MetaCyc_GHD1_1249_MONOMER.
- H(+) + a cis,cis-delta21,39-3-oxo-C58:2-[acp] + NADPH ⇌ a cis,cis-delta21,39-3-hydroxyC58:2-[acp] + NADP(+) in the intracellular. MNXR64074_i (EC 1.1.1.100), encoded by MetaCyc_GHD1_1249_MONOMER.
- H(+) + a cis,cis-delta11,29-3-oxo-C48:2-[acp] + NADPH ⇌ a cis,cis-delta11,29-3-hydroxy C48:2-[acp] + NADP(+) in the intracellular. MNXR64085_i (EC 1.1.1.100), encoded by MetaCyc_GHD1_1249_MONOMER.
- H(+) + a 3-oxo-cis-Δ7-tetradecenoyl-[acp] + NADPH ⇌ a 3R-hydroxy cis Δ7-tetradecenoyl-[acp] + NADP(+) in the intracellular. MNXR20965_i (EC 1.1.1.100), encoded by MetaCyc_GHD1_1249_MONOMER.
- a 3R-hydroxy cis Δ7-tetradecenoyl-[acp] ⇌ a trans-Δ3-cis-Δ7-tetradecenoyl-[acp] + H2O in the intracellular. MNXR20966_i (EC 4.2.1.59), no gene assigned.
- H(+) + a 3-oxo-cis-vaccenoyl-[acp] + NADPH ⇌ a (R)-3-hydroxy-cis-vaccenoyl-[acp] + NADP(+) in the intracellular. MNXR23892_i (EC 1.1.1.100), no gene assigned.
- a (R)-3-hydroxy-cis-vaccenoyl-[acp] ⇌ a cis-vaccen-2-enoyl-[acp] + H2O in the intracellular. MNXR23893_i (EC 4.2.1.59), no gene assigned.
- H(+) + NADPH + acetoacetyl-CoA ⇌ (R)-3-hydroxybutanoyl-CoA(4-) + NADP(+) in the intracellular. MNXR63284_i (EC 1.1.1.36), encoded by MetaCyc_GHD1_1249_MONOMER.
- H(+) + a cis,cis-delta13,25-3-oxo-C44:2-[acp] + NADPH ⇌ a cis,cis-delta13,25-3-hydroxyC44:2-[acp] + NADP(+) in the intracellular. MNXR64031_i (EC 1.1.1.100), encoded by MetaCyc_GHD1_1249_MONOMER.
- H(+) + a cis-delta21-3-oxo-C40:1-[acp] + NADPH ⇌ a cis-delta21-3-hydroxyC40:1-[acp] + NADP(+) in the intracellular. MNXR64043_i (EC 1.1.1.100), no gene assigned.
- H(+) + NADPH + a 3-oxo-palmitoyl-[acp] ⇌ an (R)-3-hydroxypalmitoyl-[acp] + NADP(+) in the intracellular. MNXR23882_i (EC 1.1.1.100), no gene assigned.
- H2O + a trans hexadecenoyl-[acp] ⇌ an (R)-3-hydroxypalmitoyl-[acp] in the intracellular. MNXR20008_i (EC 4.2.1.59), no gene assigned.
- H(+) + a cis-delta11-3-oxo-C30:1-[acp] + NADPH ⇌ a cis-delta11-3-hydroxyC30:1-[acp] + NADP(+) in the intracellular. MNXR64021_i (EC 1.1.1.100), no gene assigned.
- H(+) + a cis-delta9-3-oxo-C28:1-[acp] + NADPH ⇌ a cis-delta9-3-hydroxyC28:1-[acp] + NADP(+) in the intracellular. MNXR64035_i (EC 1.1.1.100), no gene assigned.
- H(+) + a cis,cis-delta17,29-3-oxo-C48:2-[acp] + NADPH ⇌ a cis,cis-delta17,29-3-hydroxyC48:2-[acp] + NADP(+) in the intracellular. MNXR64079_i (EC 1.1.1.100), encoded by MetaCyc_GHD1_1249_MONOMER.
- H(+) + plastoquinone-9 + NADPH ⇌ plastoquinol-9 + NADP(+) in the intracellular. MNXR62581_i (EC 1.6.5.2), encoded by MetaCyc_GHD1_1787_MONOMER.
- H(+) + a quinone + NADPH ⇌ a quinol + NADP(+) in the intracellular. NADPH:quinone oxidoreductase (EC 1.6.5.10, 1.6.5.2), encoded by MetaCyc_GHD1_441_MONOMER or MetaCyc_GHD1_1787_MONOMER.
- 3 H(+) + methyl-1,4-benzoquinone + NADPH ⇌ methyl-1,4-benzoquinol + NADP(+) in the intracellular. MNXR24265_i (EC 1.6.5.-), encoded by MetaCyc_GHD1_1787_MONOMER.
- H(+) + H(+) + apo-4'-lycopenoate + NADPH ⇌ apo-4'-lycopenal + H2O + NADP(+) in the intracellular. MNXR62516_i (EC 1.2.1.-), encoded by MetaCyc_GHD1_31_MONOMER.
- H2O + aldehyde + NADP(+) ⇌ 2 H(+) + NADPH + fatty acid anion in the intracellular. aldehyde:NADP+ oxidoreductase (EC 1.2.1.4, 1.2.1.5), encoded by MetaCyc_GHD1_31_MONOMER.
- H2O + acyl-[acyl-carrier protein] ⇌ fatty acid anion + holo-[acyl-carrier protein] in the intracellular. MNXR63417_i (EC 3.1.2.14), encoded by MetaCyc_GHD1_1222_MONOMER.
- a cis-delta11-C30:1-[acp] + a malonyl-[acp] ⇌ a cis-delta13-3-oxo-C32:1-[acp] + CO(2) + holo-[acyl-carrier protein] in the intracellular. MNXR64034_i (EC 2.3.1.41), encoded by MetaCyc_GHD1_1247_MONOMER or MetaCyc_GHD1_1251_MONOMER.
- a cis-delta13-C32:1-[acp] + a malonyl-[acp] ⇌ a cis-delta15-3-oxo-C34:1-[acp] + CO(2) + holo-[acyl-carrier protein] in the intracellular. MNXR64047_i (EC 2.3.1.41), encoded by MetaCyc_GHD1_1247_MONOMER or MetaCyc_GHD1_1251_MONOMER.
- a cis-docos-3-enoyl-[acp] + a malonyl-[acp] ⇌ a cis-delta5-3-oxo-C24:1-[acp] + CO(2) + holo-[acyl-carrier protein] in the intracellular. MNXR64038_i (EC 2.3.1.41), encoded by MetaCyc_GHD1_1247_MONOMER or MetaCyc_GHD1_1251_MONOMER.
- CO(2) + a 3-oxo-myristoyl-[acp] + holo-[acyl-carrier protein] ⇌ a dodecanoyl-[acp] + a malonyl-[acp] in the intracellular. MNXR37884_i (EC 2.3.1.41), no gene assigned.
- CO(2) + a 3-oxo-octanoyl-[acp] + holo-[acyl-carrier protein] ⇌ a malonyl-[acp] + a hexanoyl-[acp] in the intracellular. MNXR37881_i (EC 2.3.1.41), no gene assigned.
- CoA + CO(2) + a 3-oxo-behenoyl-[acp] ⇌ icosanoyl-CoA(4-) + a malonyl-[acp] in the intracellular. MNXR24531_i (EC 2.3.1.41), encoded by MetaCyc_GHD1_1247_MONOMER or MetaCyc_GHD1_1251_MONOMER.
- CO(2) + a 3-oxo-decanoyl-[acp] + holo-[acyl-carrier protein] ⇌ an octanoyl-[acp] + a malonyl-[acp] in the intracellular. MNXR37882_i (EC 2.3.1.41), no gene assigned.
- H(+) + an octanoyl-[acp] + malonyl-CoA ⇌ CoA + CO(2) + a 3-oxo-decanoyl-[acp] in the intracellular. MNXR63794_i (EC 2.3.1.41), encoded by MetaCyc_GHD1_1247_MONOMER or MetaCyc_GHD1_1251_MONOMER.
- H(+) + 2-carboxyl-cerotoyl-CoA ⇌ hexacosanoyl-CoA + CO(2) in the intracellular. MNXR64061_i (EC 6.4.1.3), encoded by MetaCyc_GHD1_574_MONOMER.
- H(+) + a 2(R)-hydroperoxy fatty acid ⇌ CO(2) + H2O + fatty aldehyde in the intracellular. MNXR63219_i, no gene assigned.
- 2 H(+) + urea-1-carboxylate + ADP + phosphate ⇌ urea + CO(2) + H2O + ATP in the intracellular. MNXR11510_i (EC 6.3.4.6), encoded by MetaCyc_GHD1_391_MONOMER.
- H(+) + pyruvate + a [pyruvate dehydrogenase E2 protein] N6-lipoyl-L-lysine ⇌ CO(2) + a [pyruvate dehydrogenase E2 protein] N6-S-acetyldihydrolipoyl-L-lysine in the intracellular. MNXR24112_i (EC 1.2.4.1), no gene assigned.
- Thiamine diphosphate + a [pyruvate dehydrogenase E2 protein] N6-S-acetyldihydrolipoyl-L-lysine ⇌ a [pyruvate dehydrogenase E2 protein] N6-lipoyl-L-lysine + 2-Hydroxyethyl-ThPP in the intracellular. MNXR62612_i, no gene assigned.